RA10 (SystemsBioinformatics/pub-data): glycolysis I (from glucose 6-phosphate)
Organism: Pseudomonas putida KT2440
9 reactions and 12 genes.

1. triosephosphate isomerase;triose-phosphate isomerase;D-glyceraldehyde-3-phosphate aldose-ketose-isomerase;triose phosphate isomerase (TRIOSEPISOMERIZATION-RXN), EC 5.3.1.1
   D-glyceraldehyde 3-phosphate <-> glycerone phosphate  (system)
   Genes: PP_4715

2. 2,3-bisphosphoglycerate-independent phosphoglycerate mutase;cofactor-independent phosphoglycerate mutase;2,3-bisphosphoglycerate-dependent phosphoglycerate mutase (3PGAREARR-RXN), EC 5.4.2.12
   2-phospho-D-glycerate <-> 3-phospho-D-glycerate  (system)
   Genes: PP_5056

3. phosphoglycerate kinase;3-phosphoglycerate kinase (PHOSGLYPHOS-RXN), EC 2.7.2.3
   ATP + 3-phospho-D-glycerate <-> ADP + 3-phospho-D-glyceroyl-phosphate  (system)
   Genes: PP_4963

4. glyceraldehyde-3-phosphate dehydrogenase;glyceraldehyde 3-phosphate dehydrogenase;NAD+-dependent glyceraldehyde-3-phosphate dehydrogenase;NAD-dependent glyceraldehyde-3-phosphate dehydrogenase (GAPOXNPHOSPHN-RXN), EC 1.2.1.12
   D-glyceraldehyde 3-phosphate + NAD+ + phosphate <-> 3-phospho-D-glyceroyl-phosphate + NADH + H+  (system)
   Genes: PP_1009 or PP_2149

5. phosphoglucose isomerase;glucose-6-phosphate isomerase;Glucose-6-phosphate isomerase;glucose 6-phosphate isomerase;phosphohexose isomerase (PGLUCISOM-RXN), EC 5.3.1.9
   D-glucose-6-phosphate <-> beta-D-fructofuranose 6-phosphate  (system)
   Genes: PP_1808 or PP_4701

6. enolase;phosphoglycerate enolase;phosphopyruvate hydratase (2PGADEHYDRAT-RXN), EC 4.2.1.11
   2-phospho-D-glycerate <-> phosphoenolpyruvate + H2O  (system)
   Genes: PP_1612

7. pyruvate kinase (PEPDEPHOS-RXN), EC 2.7.1.40
   ADP + phosphoenolpyruvate + H+ -> ATP + pyruvate  (system)
   Genes: PP_1362 or PP_4301

8. pyruvate, water dikinase;phosphoenolpyruvate synthetase (PEPSYNTH-RXN), EC 2.7.9.2
   ATP + pyruvate + H2O -> AMP + phosphoenolpyruvate + 2 H+ + phosphate  (system)
   Genes: PP_2082

9. fructose 1,6-bisphosphatase;fructose-1,6-bisphosphatase;fructose-1,6-biphosphate phosphatase (F16BDEPHOS-RXN), EC 3.1.3.11
   fructose 1,6-bisphosphate + H2O -> beta-D-fructofuranose 6-phosphate + phosphate  (system)
   Genes: PP_5040

Genes: PP_4963, PP_4715, PP_2082, PP_5056, PP_1808, PP_4701, PP_1612, PP_5040, PP_1362, PP_4301, PP_1009, PP_2149